Pathway: Microbial metabolism in diverse environments - Novilysobacter luteus (part 2 of 2)
KEGG pathway llz01120
Organism: Novilysobacter luteus (Prokaryotes > Bacteria > other Gammaproteobacteria > Novilysobacter)
Genes are placed on KEGG's reference pathway by orthology. The organism may not use every step.

Further reactions:
* Pyruvate <=> Phosphoenolpyruvate. ATP + Pyruvate <=> ADP + Phosphoenolpyruvate (R00200, EC 2.7.1.40). Catalysed by pyruvate kinase: pykA (LYB30171_00628).
* Pyruvate <=> Acetyl-CoA. Pyruvate + CoA + NAD+ <=> Acetyl-CoA + CO2 + NADH + H+ (R00209, EC 1.2.1.104). Catalysed by pyruvate dehydrogenase E1 component: aceE (LYB30171_00355); dihydrolipoyl dehydrogenase: sthA (LYB30171_00425), lpd (LYB30171_01491); pyruvate dehydrogenase E2 component (dihydrolipoyllysine-residue acetyltransferase): LYB30171_00423.
* Oxaloacetate <=> Phosphoenolpyruvate. GTP + Oxaloacetate <=> GDP + Phosphoenolpyruvate + CO2 (R00431, EC 4.1.1.32). Catalysed by phosphoenolpyruvate carboxykinase (GTP): pckG (LYB30171_00745).
* Oxaloacetate <=> Phosphoenolpyruvate. ITP + Oxaloacetate <=> IDP + Phosphoenolpyruvate + CO2 (R00726, EC 4.1.1.32). Catalysed by phosphoenolpyruvate carboxykinase (GTP): pckG.
* L-Glutamate <=> 2-Oxoglutarate. L-Glutamate + NAD+ + H2O <=> 2-Oxoglutarate + Ammonia + NADH + H+ (R00243, EC 1.4.1.2). Catalysed by glutamate dehydrogenase: gdh (LYB30171_01471).
* 2-Oxoglutarate <=> Succinyl-CoA. 2-Oxoglutarate + CoA + NAD+ <=> Succinyl-CoA + CO2 + NADH + H+ (R08549, EC 1.2.1.105). Catalysed by 2-oxoglutarate dehydrogenase E1 component: sucA (LYB30171_01489); dihydrolipoyl dehydrogenase: sthA, lpd; 2-oxoglutarate dehydrogenase E2 component (dihydrolipoamide succinyltransferase): sucB (LYB30171_01490).
* L-Glutamate <=> L-Glutamyl-tRNA(Glu). tRNA(Glu) + L-Glutamate + ATP <=> L-Glutamyl-tRNA(Glu) + Diphosphate + AMP (R05578, EC 6.1.1.17). Catalysed by glutamyl-tRNA synthetase: gltX (LYB30171_02009).
* L-Glutamyl-tRNA(Glu) <=> (S)-4-Amino-5-oxopentanoate. L-Glutamyl-tRNA(Glu) + NADPH + H+ <=> (S)-4-Amino-5-oxopentanoate + tRNA(Glu) + NADP+ (R04109, EC 1.2.1.70). Catalysed by glutamyl-tRNA reductase: hemA (LYB30171_02094).
* (S)-4-Amino-5-oxopentanoate <=> 5-Aminolevulinate. 5-Aminolevulinate <=> (S)-4-Amino-5-oxopentanoate (R02272, EC 5.4.3.8). Catalysed by glutamate-1-semialdehyde 2,1-aminomutase: hemL (LYB30171_00568).
* 5-Aminolevulinate <=> Porphobilinogen. 2 5-Aminolevulinate <=> Porphobilinogen + 2 H2O (R00036, EC 4.2.1.24). Catalysed by porphobilinogen synthase: hemB (LYB30171_00204).
* Porphobilinogen <=> Hydroxymethylbilane. 4 Porphobilinogen + H2O <=> Hydroxymethylbilane + 4 Ammonia (R00084, EC 2.5.1.61). Catalysed by hydroxymethylbilane synthase: hemC (LYB30171_02433).
* Hydroxymethylbilane <=> Uroporphyrinogen III. Hydroxymethylbilane <=> Uroporphyrinogen III + H2O (R03165, EC 4.2.1.75). Catalysed by uroporphyrinogen-III synthase: LYB30171_00136.
* Uroporphyrinogen III <=> Precorrin 2. 2 S-Adenosyl-L-methionine + Uroporphyrinogen III <=> 2 S-Adenosyl-L-homocysteine + Precorrin 2 (R03194, EC 2.1.1.107). Catalysed by uroporphyrin-III C-methyltransferase: LYB30171_00135.
* Isocitrate <=> Glyoxylate. Isocitrate <=> Succinate + Glyoxylate (R00479, EC 4.1.3.1). Catalysed by isocitrate/methylisocitrate lyase: aceA.
* Isocitrate <=> 2-Oxoglutarate. Isocitrate + NAD+ <=> 2-Oxoglutarate + CO2 + NADH + H+ (R00709, EC 1.1.1.41). Catalysed by isocitrate dehydrogenase (NAD+): icd_2 (LYB30171_01828).
* 3-Phospho-D-glycerate <=> 3-Phosphonooxypyruvate. 3-Phospho-D-glycerate + NAD+ <=> 3-Phosphonooxypyruvate + NADH + H+ (R01513, EC 1.1.1.95). Catalysed by D-3-phosphoglycerate dehydrogenase / 2-oxoglutarate reductase: serA (LYB30171_02018).
* D-Fructose 6-phosphate <=> D-Fructose 1,6-bisphosphate. Diphosphate + D-Fructose 6-phosphate <=> Orthophosphate + D-Fructose 1,6-bisphosphate (R00764, EC 2.7.1.90). Catalysed by ATP-dependent phosphofructokinase / diphosphate-dependent phosphofructokinase: pfp.
* D-Ribose 5-phosphate <=> 5-Phospho-alpha-D-ribose 1-diphosphate. ATP + D-Ribose 5-phosphate <=> AMP + 5-Phospho-alpha-D-ribose 1-diphosphate (R01049, EC 2.7.6.1). Catalysed by ribose-phosphate pyrophosphokinase: prs (LYB30171_02090).
* Hydrogen sulfide + O-Acetyl-L-serine <=> Acetate + L-Cysteine. O-Acetyl-L-serine + Hydrogen sulfide <=> L-Cysteine + Acetate (R00897, EC 2.5.1.47). Catalysed by cysteine synthase: dcsD (LYB30171_00631), cysK (LYB30171_01985).
* L-Serine <=> 5,10-Methylenetetrahydromethanopterin. L-Serine + 5,6,7,8-Tetrahydromethanopterin <=> 5,10-Methylenetetrahydromethanopterin + Glycine + H2O (R09099, EC 2.1.2.1). Catalysed by glycine hydroxymethyltransferase: glyA.
* 2-Phospho-D-glycerate <=> 3-Phospho-D-glycerate (R01518, EC 5.4.2.12). Catalysed by 2,3-bisphosphoglycerate-independent phosphoglycerate mutase: gpmI (LYB30171_02457).
* alpha-D-Glucose 6-phosphate <=> beta-D-Fructose 6-phosphate (R02740, EC 5.3.1.9). Catalysed by glucose-6-phosphate isomerase: pgi.
* Homogentisate <=> 4-Maleylacetoacetate. Homogentisate + Oxygen <=> 4-Maleylacetoacetate (R02519, EC 1.13.11.5). Catalysed by homogentisate 1,2-dioxygenase: hmgA (LYB30171_02347).
* 4-Maleylacetoacetate <=> 4-Fumarylacetoacetate (R03181, EC 5.2.1.2). Catalysed by maleylacetoacetate isomerase: nagL (LYB30171_02323).
* 3-Fumarylpyruvate <=> Fumarate + Pyruvate. 3-Fumarylpyruvate + H2O <=> Fumarate + Pyruvate (R01085, EC 3.7.1.20). Catalysed by fumarylpyruvate hydrolase: ycgM (LYB30171_00703).
* S-(Hydroxymethyl)glutathione <=> S-Formylglutathione. S-(Hydroxymethyl)glutathione + NAD+ <=> S-Formylglutathione + NADH + H+ (R06983, EC 1.1.1.284). Catalysed by S-(hydroxymethyl)glutathione dehydrogenase / alcohol dehydrogenase: frmA (LYB30171_00318).
* S-Formylglutathione <=> Formate. S-Formylglutathione + H2O <=> Formate + Glutathione (R00527, EC 3.1.2.12). Catalysed by S-formylglutathione hydrolase: LYB30171_00319.
* L-Aspartate 4-semialdehyde <=> (2S,4S)-4-Hydroxy-2,3,4,5-tetrahydrodipicolinate. L-Aspartate 4-semialdehyde + Pyruvate <=> (2S,4S)-4-Hydroxy-2,3,4,5-tetrahydrodipicolinate + H2O (R10147, EC 4.3.3.7). Catalysed by 4-hydroxy-tetrahydrodipicolinate synthase: dapA (LYB30171_01615).
* 3-Hydroxypimeloyl-CoA <=> 3-Oxopimeloyl-CoA. 3-Hydroxypimeloyl-CoA + NAD+ <=> 3-Oxopimeloyl-CoA + NADH + H+ (R05305, EC 1.1.1.35). Catalysed by 3-hydroxyacyl-CoA dehydrogenase / enoyl-CoA hydratase / 3-hydroxybutyryl-CoA epimerase: fadJ_1; 3-hydroxyacyl-CoA dehydrogenase: fadN.
* 3-Oxopimeloyl-CoA <=> Glutaryl-CoA. 3-Oxopimeloyl-CoA + CoA <=> Glutaryl-CoA + Acetyl-CoA (R05586, EC 2.3.1.16). Catalysed by acetyl-CoA acyltransferase: fadA.
* Ammonia <=> L-Glutamine. ATP + L-Glutamate + Ammonia <=> ADP + Orthophosphate + L-Glutamine (R00253, EC 6.3.1.2). Catalysed by glutamine synthetase: LYB30171_02553.
* 3'-Phosphoadenylyl sulfate <=> Adenylyl sulfate. 3'-Phosphoadenylyl sulfate + H2O <=> Adenylyl sulfate + Orthophosphate (R00508, EC 3.1.3.7). Catalysed by 3'(2'), 5'-bisphosphate nucleotidase: cysQ (LYB30171_02156).
* O-Succinyl-L-homoserine + Hydrogen sulfide <=> L-Homocysteine + Succinate (R01288, EC 2.5.1.48). Catalysed by cystathionine gamma-synthase: metB (LYB30171_00762).
* Thiosulfate <=> Sulfite. Thiosulfate + Cyanide ion <=> Sulfite + Thiocyanate (R01931, EC 2.8.1.1). Catalysed by thiosulfate/3-mercaptopyruvate sulfurtransferase: sseB (LYB30171_01699).
* D-Glucose 1-phosphate <=> UDP-glucose. UTP + D-Glucose 1-phosphate <=> Diphosphate + UDP-glucose (R00289, EC 2.7.7.9). Catalysed by UTP--glucose-1-phosphate uridylyltransferase: gtaB (LYB30171_01329).
* UDP-glucose <=> UDP-glucuronate. UDP-glucose + H2O + 2 NAD+ <=> UDP-glucuronate + 2 NADH + 2 H+ (R00286, EC 1.1.1.22). Catalysed by UDPglucose 6-dehydrogenase: ugd (LYB30171_02300).
* Ethanol <=> Acetaldehyde. Ethanol + NADP+ <=> Acetaldehyde + NADPH + H+ (R00746, EC 1.1.1.2). Catalysed by alcohol dehydrogenase (NADP+): yahK (LYB30171_01722).
* Ethanol <=> Acetaldehyde. Ethanol + NAD+ <=> Acetaldehyde + NADH + H+ (R00754, EC 1.1.1.1). Catalysed by S-(hydroxymethyl)glutathione dehydrogenase / alcohol dehydrogenase: frmA.
* D-Fructose 1-phosphate <=> Glycerone phosphate. D-Fructose 1-phosphate <=> Glycerone phosphate + D-Glyceraldehyde (R02568, EC 4.1.2.13). Catalysed by fructose-bisphosphate aldolase, class I: fda.
* beta-D-Glucose <=> beta-D-Glucose 6-phosphate. ATP + beta-D-Glucose <=> ADP + beta-D-Glucose 6-phosphate (R01600, EC 2.7.1.2). Catalysed by glucokinase: glk (LYB30171_00147).
* alpha-D-Glucose <=> alpha-D-Glucose 6-phosphate. ATP + alpha-D-Glucose <=> ADP + alpha-D-Glucose 6-phosphate (R01786, EC 2.7.1.2). Catalysed by glucokinase: glk.
* D-Glucose 1-phosphate <=> alpha-D-Glucose 6-phosphate (R00959, EC 5.4.2.2). Catalysed by phosphomannomutase / phosphoglucomutase: glmM_2 (LYB30171_02474).
* Benzoyl phosphate <=> Benzoate. Benzoyl phosphate + H2O <=> Benzoate + Orthophosphate (R01421, EC 3.6.1.7). Catalysed by acylphosphatase: acyP (LYB30171_02097).
* Pyridoxamine <=> Pyridoxal. Pyridoxamine + H2O + Oxygen <=> Pyridoxal + Ammonia + Hydrogen peroxide (R01710, EC 1.4.3.5). Catalysed by pyridoxamine 5'-phosphate oxidase: pdxH (LYB30171_00776).
* Pyridoxine <=> Pyridoxal. Pyridoxine + Oxygen <=> Pyridoxal + Hydrogen peroxide (R01711, EC 1.4.3.5). Catalysed by pyridoxamine 5'-phosphate oxidase: pdxH.
* L-Homoserine <=> O-Phospho-L-homoserine. ATP + L-Homoserine <=> ADP + O-Phospho-L-homoserine (R01771, EC 2.7.1.39). Catalysed by homoserine kinase: thrB (LYB30171_00547).
* L-Homoserine <=> L-Aspartate 4-semialdehyde. L-Homoserine + NAD+ <=> L-Aspartate 4-semialdehyde + NADH + H+ (R01773, EC 1.1.1.3). Catalysed by homoserine dehydrogenase: metL (LYB30171_00763).
* L-Homoserine <=> L-Aspartate 4-semialdehyde. L-Homoserine + NADP+ <=> L-Aspartate 4-semialdehyde + NADPH + H+ (R01775, EC 1.1.1.3). Catalysed by homoserine dehydrogenase: metL.
* L-Homoserine <=> O-Succinyl-L-homoserine. Succinyl-CoA + L-Homoserine <=> CoA + O-Succinyl-L-homoserine (R01777, EC 2.3.1.46). Catalysed by homoserine O-acetyltransferase/O-succinyltransferase: metXS (LYB30171_00761), LYB30171_01528.
* N-Succinyl-LL-2,6-diaminoheptanedioate <=> LL-2,6-Diaminoheptanedioate. N-Succinyl-LL-2,6-diaminoheptanedioate + H2O <=> Succinate + LL-2,6-Diaminoheptanedioate (R02734, EC 3.5.1.18). Catalysed by succinyl-diaminopimelate desuccinylase: dapE (LYB30171_01726).
* LL-2,6-Diaminoheptanedioate <=> meso-2,6-Diaminoheptanedioate (R02735, EC 5.1.1.7). Catalysed by diaminopimelate epimerase: dcsC (LYB30171_02422).
* meso-2,6-Diaminoheptanedioate <=> L-Lysine. meso-2,6-Diaminoheptanedioate <=> L-Lysine + CO2 (R00451, EC 4.1.1.20). Catalysed by bifunctional diaminopimelate decarboxylase / aspartate kinase: lysA.
* 3-Hydroxy-3-(4-methylpent-3-en-1-yl)glutaryl-CoA <=> 7-Methyl-3-oxo-6-octenoyl-CoA. 3-Hydroxy-3-(4-methylpent-3-en-1-yl)glutaryl-CoA <=> 7-Methyl-3-oxo-6-octenoyl-CoA + Acetate (R08090, EC 4.1.3.4). Catalysed by hydroxymethylglutaryl-CoA lyase: liuE (LYB30171_01081).
* 7-Methyl-3-oxo-6-octenoyl-CoA <=> 5-Methylhex-4-enoyl-CoA + Acetyl-CoA. 7-Methyl-3-oxo-6-octenoyl-CoA + CoA <=> 5-Methylhex-4-enoyl-CoA + Acetyl-CoA (R08091, EC 2.3.1.16). Catalysed by acetyl-CoA acyltransferase: fadA.
* (2E)-5-Methylhexa-2,4-dienoyl-CoA <=> 3-Hydroxy-5-methylhex-4-enoyl-CoA. (2E)-5-Methylhexa-2,4-dienoyl-CoA + H2O <=> 3-Hydroxy-5-methylhex-4-enoyl-CoA (R08093, EC 4.2.1.17). Catalysed by 3-hydroxyacyl-CoA dehydrogenase / enoyl-CoA hydratase / 3-hydroxybutyryl-CoA epimerase: fadJ_1.
* 3-Hydroxy-5-methylhex-4-enoyl-CoA <=> 5-Methyl-3-oxo-4-hexenoyl-CoA. 3-Hydroxy-5-methylhex-4-enoyl-CoA + NAD+ <=> 5-Methyl-3-oxo-4-hexenoyl-CoA + NADH + H+ (R08094, EC 1.1.1.35). Catalysed by 3-hydroxyacyl-CoA dehydrogenase / enoyl-CoA hydratase / 3-hydroxybutyryl-CoA epimerase: fadJ_1.
* 5-Methyl-3-oxo-4-hexenoyl-CoA <=> 3-Methylcrotonyl-CoA. 5-Methyl-3-oxo-4-hexenoyl-CoA + CoA <=> 3-Methylcrotonyl-CoA + Acetyl-CoA (R08095, EC 2.3.1.16). Catalysed by acetyl-CoA acyltransferase: fadA.
* O-Phospho-L-serine <=> 3-Phosphonooxypyruvate. O-Phospho-L-serine + 2-Oxoglutarate <=> 3-Phosphonooxypyruvate + L-Glutamate (R04173, EC 2.6.1.52). Catalysed by phosphoserine aminotransferase: serC (LYB30171_01294).
* 2,3,4,5-Tetrahydrodipicolinate <=> (2S,4S)-4-Hydroxy-2,3,4,5-tetrahydrodipicolinate. 2,3,4,5-Tetrahydrodipicolinate + NAD+ + H2O <=> (2S,4S)-4-Hydroxy-2,3,4,5-tetrahydrodipicolinate + NADH + H+ (R04198, EC 1.17.1.8). Catalysed by 4-hydroxy-tetrahydrodipicolinate reductase: dapB (LYB30171_01423).
* 2,3,4,5-Tetrahydrodipicolinate <=> (2S,4S)-4-Hydroxy-2,3,4,5-tetrahydrodipicolinate. 2,3,4,5-Tetrahydrodipicolinate + NADP+ + H2O <=> (2S,4S)-4-Hydroxy-2,3,4,5-tetrahydrodipicolinate + NADPH + H+ (R04199, EC 1.17.1.8). Catalysed by 4-hydroxy-tetrahydrodipicolinate reductase: dapB.
* 2,3,4,5-Tetrahydrodipicolinate <=> N-Succinyl-2-L-amino-6-oxoheptanedioate. Succinyl-CoA + 2,3,4,5-Tetrahydrodipicolinate + H2O <=> CoA + N-Succinyl-2-L-amino-6-oxoheptanedioate (R04365, EC 2.3.1.117). Catalysed by 2,3,4,5-tetrahydropyridine-2,6-dicarboxylate N-succinyltransferase: dapD (LYB30171_01728).
* N-Succinyl-LL-2,6-diaminoheptanedioate <=> N-Succinyl-2-L-amino-6-oxoheptanedioate. N-Succinyl-LL-2,6-diaminoheptanedioate + 2-Oxoglutarate <=> N-Succinyl-2-L-amino-6-oxoheptanedioate + L-Glutamate (R04475, EC 2.6.1.17). Catalysed by acetylornithine/N-succinyldiaminopimelate aminotransferase: argD_1 (LYB30171_00567).
* Chloroacetaldehyde <=> Chloroacetic acid. Chloroacetaldehyde + NAD+ + H2O <=> Chloroacetic acid + NADH + H+ (R05286, EC 1.2.1.3). Catalysed by aldehyde dehydrogenase (NAD+): aldH1.
* trans-3-Chloro-2-propene-1-ol <=> trans-3-Chloroallyl aldehyde. trans-3-Chloro-2-propene-1-ol + NAD+ <=> trans-3-Chloroallyl aldehyde + NADH + H+ (R05233, EC 1.1.1.1). Catalysed by S-(hydroxymethyl)glutathione dehydrogenase / alcohol dehydrogenase: frmA.
* trans-3-Chloroallyl aldehyde <=> trans-3-Chloroacrylic acid. trans-3-Chloroallyl aldehyde + H2O <=> trans-3-Chloroacrylic acid + 2 H+ (R05237, EC 1.2.1.3). Catalysed by aldehyde dehydrogenase (NAD+): aldH1.
* cis-3-Chloro-2-propene-1-ol <=> cis-3-Chloroallyl aldehyde. cis-3-Chloro-2-propene-1-ol + NAD+ <=> cis-3-Chloroallyl aldehyde + NADH + H+ (R05234, EC 1.1.1.1). Catalysed by S-(hydroxymethyl)glutathione dehydrogenase / alcohol dehydrogenase: frmA.
* cis-3-Chloroallyl aldehyde <=> cis-3-Chloroacrylic acid. cis-3-Chloroallyl aldehyde + H2O <=> cis-3-Chloroacrylic acid + 2 H+ (R05238, EC 1.2.1.3). Catalysed by aldehyde dehydrogenase (NAD+): aldH1.
* Benzoylacetyl-CoA <=> Benzoyl-CoA. Benzoylacetyl-CoA + CoA <=> Benzoyl-CoA + Acetyl-CoA (R05506, EC 2.3.1.16). Catalysed by acetyl-CoA acyltransferase: fadA.
* Phenylpropanoate <=> cis-3-(Carboxy-ethyl)-3,5-cyclo-hexadiene-1,2-diol. Phenylpropanoate + Oxygen + NADH + H+ <=> cis-3-(Carboxy-ethyl)-3,5-cyclo-hexadiene-1,2-diol + NAD+ (R06782, EC 1.14.12.19). Catalysed by 3-phenylpropionate/trans-cinnamate dioxygenase ferredoxin component: todB.
* 1-Hydroxymethylnaphthalene <=> 1-Naphthaldehyde. 1-Hydroxymethylnaphthalene + NAD+ <=> 1-Naphthaldehyde + NADH + H+ (R06917, EC 1.1.1.1). Catalysed by S-(hydroxymethyl)glutathione dehydrogenase / alcohol dehydrogenase: frmA.
* (2-Naphthyl)methanol <=> 2-Naphthaldehyde. (2-Naphthyl)methanol + NAD+ <=> 2-Naphthaldehyde + NADH + H+ (R06927, EC 1.1.1.1). Catalysed by S-(hydroxymethyl)glutathione dehydrogenase / alcohol dehydrogenase: frmA.
* Links (R)-(+)-Citronellal and Citronellate. (R)-(+)-Citronellal + NAD+ + H2O <=> Citronellate + NADH + H+ (R08087, EC 1.2.1.-). Catalysed by citronellol/citronellal dehydrogenase: hcaB_2 (LYB30171_00564).
* Links (S)-(-)-Citronellal and Citronellate. (S)-(-)-Citronellal + NAD+ + H2O <=> Citronellate + NADH + H+ (R08096, EC 1.2.1.-). Catalysed by citronellol/citronellal dehydrogenase: hcaB_2.
* Links beta-Citronellol and (R)-(+)-Citronellal. beta-Citronellol + NAD+ <=> (R)-(+)-Citronellal + NADH + H+ (R10125, EC 1.1.1.-). Catalysed by citronellol/citronellal dehydrogenase: hcaB_2.
* Links (-)-Citronellol and (S)-(-)-Citronellal. (-)-Citronellol + NAD+ <=> (S)-(-)-Citronellal + NADH + H+ (R10126, EC 1.1.1.-). Catalysed by citronellol/citronellal dehydrogenase: hcaB_2.
* 3,24-Dioxocholest-4-en-26-oyl-CoA <=> 3-Oxochol-4-en-24-oyl-CoA. 3,24-Dioxocholest-4-en-26-oyl-CoA + CoA <=> 3-Oxochol-4-en-24-oyl-CoA + Propanoyl-CoA (R13467, EC 2.3.1.16). Catalysed by acetyl-CoA acyltransferase: fadA.
* 3,22-Dioxochol-4-en-24-oyl-CoA <=> 3-Oxopregnene-20-carboxyl-CoA. 3,22-Dioxochol-4-en-24-oyl-CoA + CoA <=> 3-Oxopregnene-20-carboxyl-CoA + Acetyl-CoA (R13471, EC 2.3.1.16). Catalysed by acetyl-CoA acyltransferase: fadA.
* 3-[(3aS,4S,5R,7aS)-5-Hydroxy-7a-methyl-1-oxooctahydro-1H-inden-4-yl]-3-oxopropanoyl-CoA <=> (3aS,4S,5R,7aS)-5-Hydroxy-7a-methyl-1-oxooctahydro-1H-indene-4-carboxyl-CoA + Acetyl-CoA. 3-[(3aS,4S,5R,7aS)-5-Hydroxy-7a-methyl-1-oxooctahydro-1H-inden-4-yl]-3-oxopropanoyl-CoA + CoA <=> (3aS,4S,5R,7aS)-5-Hydroxy-7a-methyl-1-oxooctahydro-1H-indene-4-carboxyl-CoA + Acetyl-CoA (R13479, EC 2.3.1.16). Catalysed by acetyl-CoA acyltransferase: fadA.
* 9-Carboxy-6-methyl-3,7-dioxononanoyl-CoA <=> 7-Carboxy-4-methyl-5-oxoheptanoyl-CoA. 9-Carboxy-6-methyl-3,7-dioxononanoyl-CoA + CoA <=> 7-Carboxy-4-methyl-5-oxoheptanoyl-CoA + Acetyl-CoA (R13483, EC 2.3.1.16). Catalysed by acetyl-CoA acyltransferase: fadA.

Modules complete in this genome:
* CAM (Crassulacean acid metabolism), dark (M00168)
* Methylcitrate cycle (M00982)

Related pathways:
* Glycolysis / Gluconeogenesis; Citrate cycle (TCA cycle); Pentose phosphate pathway; Fructose and mannose metabolism; Ascorbate and aldarate metabolism; Purine metabolism; Glycine, serine and threonine metabolism; Lysine biosynthesis; Lysine degradation; Tyrosine metabolism; Phenylalanine metabolism; Chlorocyclohexane and chlorobenzene degradation; Benzoate degradation; Fluorobenzoate degradation; Inositol phosphate metabolism; Pyruvate metabolism; Toluene degradation; Chloroalkane and chloroalkene degradation; Naphthalene degradation; Glyoxylate and dicarboxylate metabolism; Styrene degradation; Methane metabolism; Carbon fixation by Calvin cycle; Other carbon fixation pathways; Vitamin B6 metabolism; Nicotinate and nicotinamide metabolism; Pinene, camphor and geraniol degradation; Nitrogen metabolism; Sulfur metabolism; Caprolactam degradation
